MetaCyc:L-arginine biosynthesis II (acetyl cycle) in Arabidopsis thaliana
Subsystem of Model Exported from COBRA Toolbox (emilpaulitz/PCM), a genome-scale metabolic model of Arabidopsis thaliana. It holds 10 reactions and 34 genes.

1. 2-(Nomega-L-arginino)succinate arginine-lyase (fumarate-forming) (R01086), EC 4.3.2.1
   N-(L-Arginino)succinate ⇌ L-Arginine + 2 H+, proton + Fumarate  (chloroplast)
   Genes: AT5G10920 or lcl_NC_003076.8_prot_NP_196653.1_1836

2. N2-Acetyl-L-ornithine:L-glutamate N-acetyltransferase (R02282), EC 2.3.1.35
   Glutamate + H+, proton + N-Acetylornithine → L-Ornithine + N-Acetyl-L-glutamate  (chloroplast)
   Genes: AT2G37500 or lcl_NC_003071.7_prot_NP_001118463.1_5478 or lcl_NC_003071.7_prot_NP_565863.1_5477

3. Carbamoyl-phosphate:L-ornithine carbamoyltransferase (R01398), EC 2.1.3.3
   L-Ornithine + Carbamoyl phosphate ⇌ Orthophosphate + L-Citrulline  (chloroplast)
   Genes: OTC [AT1G75330] or lcl_NC_003070.9_prot_NP_177667.1_11562

4. L-Citrulline:L-aspartate ligase (AMP-forming) (R01954), EC 6.3.4.5
   Adenosine 5-triphosphate + Aspartate + L-Citrulline → Diphosphate, Pyrophosphate + Adenosine 5-monophosphate + N-(L-Arginino)succinate  (chloroplast)
   Genes: AT4G24830 or lcl_NC_003075.7_prot_NP_001119047.1_4453 or lcl_NC_003075.7_prot_NP_194214.2_4454

5. ATP:N-acetyl-L-glutamate 5-phosphotransferase (R02649), EC 2.7.2.8
   Adenosine 5-triphosphate + H+, proton + N-Acetyl-L-glutamate ⇌ Adenosine 5-diphosphate + N-Acetyl-L-glutamate 5-phosphate  (chloroplast)
   Genes: NAGK [AT3G57560] or lcl_NC_003074.8_prot_NP_191315.1_8351

6. N-acetyl-L-glutamate-5-semialdehyde:NADP+ 5-oxidoreductase (phosphrylating) (R03443), EC 1.2.1.38
   NADP+ + Orthophosphate + H+, proton + N-Acetyl-L-glutamate 5-semialdehyde ⇌ NADPH + N-Acetyl-L-glutamate 5-phosphate  (chloroplast)
   Genes: lcl_NC_003071.7_prot_NP_001324722.1_2110 or lcl_NC_003071.7_prot_NP_565461.5_2109

7. acetyl-CoA:L-glutamate N-acetyltransferase (R00259), EC 2.3.1.1
   [FA0705] CoA 2:0 [Acetyl coenzyme A] + Glutamate + H+, proton ⇌ CoA + N-Acetyl-L-glutamate  (chloroplast)
   Genes: AT2G37500 or lcl_NC_003071.7_prot_NP_001118463.1_5478 or lcl_NC_003071.7_prot_NP_179875.2_2697 or lcl_NC_003071.7_prot_NP_565863.1_5477 or lcl_NC_003075.7_prot_NP_568032.1_6975 or lcl_NC_003075.7_prot_NP_974701.1_6974

8. N2-Acetyl-L-ornithine:2-oxoglutarate aminotransferase (R02283), EC 2.6.1.11
   alpha-Ketoglutarate, 2-Oxoglutarate + H+, proton + N-Acetylornithine ⇌ Glutamate + N-Acetyl-L-glutamate 5-semialdehyde  (chloroplast)
   Genes: WIN1 [AT1G80600] or lcl_NC_003070.9_prot_NP_178175.1_12570

9. Gln synthetase (GlnS_h), EC 6.3.1.2
   Adenosine 5-triphosphate + Ammonia + Glutamate → Adenosine 5-diphosphate + Orthophosphate + Glutamine + H+, proton  (chloroplast)
   Genes: GS2 [AT5G35630] or lcl_NC_003070.9_prot_NP_001031240.1_9928 or lcl_NC_003070.9_prot_NP_001185327.1_9927 or lcl_NC_003070.9_prot_NP_175280.1_6962 or lcl_NC_003070.9_prot_NP_176794.1_9926 or lcl_NC_003074.8_prot_NP_188409.1_3329 or lcl_NC_003076.8_prot_NP_001031969.1_5068 or lcl_NC_003076.8_prot_NP_001078639.1_5066 or lcl_NC_003076.8_prot_NP_001331815.1_2822 or lcl_NC_003076.8_prot_NP_198413.1_5067 or lcl_NC_003076.8_prot_NP_198576.1_5373 or lcl_NC_003076.8_prot_NP_568335.1_2821

10. CBP synthase (CBPS_h), EC 6.3.5.5
   H2O, water + 2 Adenosine 5-triphosphate + Glutamine + Bicarbonate → 2 Adenosine 5-diphosphate + Orthophosphate + Glutamate + 2 H+, proton + Carbamoyl phosphate  (chloroplast)
   Genes: lcl_NC_003070.9_prot_NP_564338.1_5413 and (lcl_NC_003074.8_prot_NP_001078218.1_5213 or lcl_NC_003074.8_prot_NP_566824.1_5214)

Genes: AT5G10920, lcl_NC_003076.8_prot_NP_196653.1_1836, OTC, lcl_NC_003070.9_prot_NP_177667.1_11562, AT4G24830, lcl_NC_003075.7_prot_NP_001119047.1_4453, lcl_NC_003075.7_prot_NP_194214.2_4454, AT2G37500, lcl_NC_003071.7_prot_NP_001118463.1_5478, lcl_NC_003071.7_prot_NP_565863.1_5477, WIN1, lcl_NC_003070.9_prot_NP_178175.1_12570, NAGK, lcl_NC_003074.8_prot_NP_191315.1_8351, lcl_NC_003071.7_prot_NP_001324722.1_2110, lcl_NC_003071.7_prot_NP_565461.5_2109, lcl_NC_003070.9_prot_NP_564338.1_5413, lcl_NC_003074.8_prot_NP_001078218.1_5213, lcl_NC_003074.8_prot_NP_566824.1_5214, GS2, lcl_NC_003070.9_prot_NP_001031240.1_9928, lcl_NC_003070.9_prot_NP_001185327.1_9927, lcl_NC_003070.9_prot_NP_175280.1_6962, lcl_NC_003070.9_prot_NP_176794.1_9926, lcl_NC_003074.8_prot_NP_188409.1_3329, lcl_NC_003076.8_prot_NP_001031969.1_5068, lcl_NC_003076.8_prot_NP_001078639.1_5066, lcl_NC_003076.8_prot_NP_001331815.1_2822, lcl_NC_003076.8_prot_NP_198413.1_5067, lcl_NC_003076.8_prot_NP_198576.1_5373, lcl_NC_003076.8_prot_NP_568335.1_2821, lcl_NC_003071.7_prot_NP_179875.2_2697, lcl_NC_003075.7_prot_NP_568032.1_6975, lcl_NC_003075.7_prot_NP_974701.1_6974